One subsystem of AGORA2 Streptococcus oralis SK304, a genome-scale metabolic model of Streptococcus oralis SK304, version 2.01: 5 reactions and 10 genes.

reaction | equation | compartment | EC | gene rule | PMID
CDP-3,6-dideoxy-D-glucose 2-epimerase | CDP-3,6-dideoxy-D-glucose <-> CDP-3,6-dideoxy-D-mannose | cytosol | - | HMPREF1125_RS10980 or WP_000734412.1 | -
Glucose-1-Phosphate Thymidylyltransferase | dTTP + D-Glucose 1-phosphate + H+ -> dTDP-glucose(2-) + Diphosphate | cytosol | 2.7.7.24 | WP_000676129.1 or HMPREF1125_RS04660 | -
DTDPglucose 4, 6-Dehydratase | dTDP-glucose(2-) -> dTDP-4-dehydro-6-deoxy-alpha-D-glucose(2-) + H2O | cytosol | 4.2.1.46 | HMPREF1125_RS04650 or WP_000141512.1 | -
ADP:D-ribose-5-phosphate adenylyltransferase | ADP + H+ + alpha-D-Ribose 5-phosphate <-> ADPribose + phosphate | cytosol | - | HMPREF1125_RS0102165 or WP_000756020.1 | -
ATP:D-ribose-5-phosphate 1-phosphotransferase | ATP + alpha-D-Ribose 5-phosphate <-> ADP + H+ + D-Ribose 1,5-bisphosphate | cytosol | - | HMPREF1125_RS09380 or WP_000068130.1 | -

Subsystem: Nucleotide sugar metabolism